Propanoate metabolism in Bacillus cereus BAG3O 1
Subsystem of AGORA2 Bacillus cereus BAG3O 1, a genome-scale metabolic model of Bacillus cereus BAG3O 1, version 2.01. It holds 15 reactions and 38 genes.

reaction | equation | compartment | EC | gene rule | PMID
2-Hydroxybutyrate:NAD+ Oxidoreductase | 2-Hydroxybutyrate + NAD+ <-> 2-Oxobutanoate + H+ + NADH | cytosol | 1.1.1.27 | KQ1_RS27095 or WP_016088332.1 or KQ1_RS09165 or WP_016085687.1 or KQ1_RS24445 or WP_000715344.1 | -
2-Oxobutanoate formate lyase | 2-Oxobutanoate + CoA -> Formate + Propanoyl-CoA | cytosol | 2.3.1.54 | KQ1_RS02240 | -
2-Methylcitrate Synthase | H2O + Oxaloacetate + Propanoyl-CoA -> 2-methylcitrate(3-) + CoA + H+ | cytosol | 2.3.3.5 | KQ1_RS11380 or KQ1_RS05485 | -
2-methylcitrate dehydratase | 2-methylcitrate(3-) -> (Z)-but-2-ene-1,2,3-tricarboxylate + H2O | cytosol | 4.2.1.79 | KQ1_RS11385 or WP_016087978.1 | -
2-Methylisocitrate Dehydratase | (Z)-but-2-ene-1,2,3-tricarboxylate + H2O <-> (2S,3R)-3-hydroxybutane-1,2,3-tricarboxylate | cytosol | 4.2.1.99 | KQ1_RS17780 | -
methylisocitrate lyase | (2S,3R)-3-hydroxybutane-1,2,3-tricarboxylate <-> Pyruvate + Succinate | cytosol | 4.1.3.30 | KQ1_RS11390 or WP_016087977.1 | -
Malonyl CoA pyruvate carboxytransferase | Malonyl-CoA + Pyruvate <-> Acetyl-CoA + Oxaloacetate | cytosol | - | KQ1_RS19455 or WP_000018859.1 | -
S 2 Methyl 3 oxopropanoyl CoA pyruvate carboxyltransferase | (S)-methylmalonyl-CoA(5-) + Pyruvate <-> Oxaloacetate + Propanoyl-CoA | cytosol | - | WP_000018859.1 or KQ1_RS19455 | -
Phosphate acetyltransferase | phosphate + Propanoyl-CoA -> CoA + Propanoyl phosphate | cytosol | 2.3.1.8 | KQ1_RS28940 or WP_016085418.1 | -
Propionate kinase | ADP + Propanoyl phosphate <-> ATP + Propionate | cytosol | 2.7.2.1 | WP_016085963.1 or KQ1_RS23170 | -
Acetate Coenzyme A Ligase (ADP-Forming) | ATP + CoA + Propionate -> ADP + phosphate + Propanoyl-CoA | cytosol | 6.2.1.13 | KQ1_RS23330 and unknown gene | -
Acetoacetyl Coenzyme A:Acetate Coa-Transferase | Acetoacetate + ATP + CoA -> Acetoacetyl-CoA + AMP + Diphosphate | cytosol | 6.2.1.16 | KQ1_RS12250 and (KQ1_RS16820 or KQ1_RS05330 or KQ1_RS17845 or KQ1_RS09185 or WP_016133871.1 or KQ1_RS14415 or KQ1_RS22610 or KQ1_RS28415 or KQ1_RS04140 or WP_016086979.1 or WP_016135411.1) | -
ATP:branched-chain-fatty-acid 1-phosphotransferase | ATP + H+ + Isobutyrate, 2-Methylpropanoate <-> 2-Methylpropanoyl phosphate + ADP | cytosol | - | WP_016086634.1 or WP_016134125.1 | -
2-Hydroxybutane-1,2,4-tricarboxylate hydro-lyase | Homocitrate <-> H2O + cis-Homoaconitate (iAF692) | cytosol | - | WP_016088274.1 | -
3-Oxopropanoate:NADP+ oxidoreductase (decarboxylating, CoA-acetylating) | CoA + 3-oxopropanoate + NADP+ <-> H+ + Malonyl-CoA + NADPH | cytosol | - | KQ1_RS18915 or WP_000414854.1 | -